# Lysine biosynthesis - Marinomonas sp. RS-M-Aa-14
KEGG pathway mrsm00300
Organism: Marinomonas sp. RS-M-Aa-14 (Prokaryotes > Bacteria > other Gammaproteobacteria > Marinomonas)
The steps and any description are KEGG's general ones. This genome's genes are matched to them by orthology.
Only part of this genome's gene assignments is listed here.
Class: Metabolism > Amino acid metabolism

Reactions
* (2S,4S)-4-Hydroxy-2,3,4,5-tetrahydrodipicolinate => 2,3,4,5-Tetrahydrodipicolinate. 2,3,4,5-Tetrahydrodipicolinate + NAD+ + H2O <=> (2S,4S)-4-Hydroxy-2,3,4,5-tetrahydrodipicolinate + NADH + H+ (R04198, EC 1.17.1.8). Catalysed by 4-hydroxy-tetrahydrodipicolinate reductase: dapB (ACJ3XJ_20595).
* (2S,4S)-4-Hydroxy-2,3,4,5-tetrahydrodipicolinate => 2,3,4,5-Tetrahydrodipicolinate. 2,3,4,5-Tetrahydrodipicolinate + NADP+ + H2O <=> (2S,4S)-4-Hydroxy-2,3,4,5-tetrahydrodipicolinate + NADPH + H+ (R04199, EC 1.17.1.8). Catalysed by 4-hydroxy-tetrahydrodipicolinate reductase: dapB.
* 2,3,4,5-Tetrahydrodipicolinate => N-Succinyl-2-L-amino-6-oxoheptanedioate. Succinyl-CoA + 2,3,4,5-Tetrahydrodipicolinate + H2O <=> CoA + N-Succinyl-2-L-amino-6-oxoheptanedioate (R04365, EC 2.3.1.117). Catalysed by 2,3,4,5-tetrahydropyridine-2,6-dicarboxylate N-succinyltransferase: dapD (ACJ3XJ_20995).
